One subsystem of Phenylobacterium-zucineum (paromita98/RECONSTRUCTION-OF-GENOME-SCALE-METABOLIC-MODEL), a genome-scale metabolic model of Phenylobacterium zucineum: 3 reactions and 2 genes.

- CO2 + H+ + Acetyl-CoA + 2 Reducedferredoxin <=> Pyruvate + CoA + 2 Oxidizedferredoxin in the cytosol. pyruvate ferredoxin oxidoreductase (EC 1.2.7.1), encoded by NC_011143_1_150531_147004.
- Pyruvate + 2 H+ + CoA + FMN => CO2 + Acetyl-CoA + FMNH2 in the cytosol. PDH2 (EC 1.2.7.1, 1.2.7.2), encoded by NC_011143_1_150531_147004.
- CoA + 2-Oxobutyrate + 2 Oxidizedferredoxin => CO2 + H+ + Propionyl-CoA + 2 Reducedferredoxin in the cytosol. 2-oxobutanoate:ferredoxin 2-oxidoreductase (CoA-propionylating) (EC 1.2.7.1, 1.2.7.2), encoded by NC_011143_1_152182_150575.

Genes: NC_011143_1_150531_147004, NC_011143_1_152182_150575

Subsystem: PWY-8275